Pathway: Metabolic pathways - Pectobacterium atrosepticum JG10-08 (part 5 of 9)
KEGG pathway patr01100
Organism: Pectobacterium atrosepticum JG10-08 (Prokaryotes > Bacteria > Enterobacteria > Pectobacterium)
The steps and any description are KEGG's general ones. This genome's genes are matched to them by orthology.

[Serine biosynthesis, glycerate-3P => serine (module M00020, complete in this genome)]
1. 3-Phospho-D-glycerate <=> 3-Phosphonooxypyruvate. 3-Phospho-D-glycerate + NAD+ <=> 3-Phosphonooxypyruvate + NADH + H+ (R01513, EC 1.1.1.95). Catalysed by D-3-phosphoglycerate dehydrogenase / 2-oxoglutarate reductase: EV46_19150.
2. 3-Phosphonooxypyruvate <=> O-Phospho-L-serine. O-Phospho-L-serine + 2-Oxoglutarate <=> 3-Phosphonooxypyruvate + L-Glutamate (R04173, EC 2.6.1.52). Catalysed by phosphoserine aminotransferase: EV46_12540.
3. O-Phospho-L-serine <=> L-Serine. O-Phospho-L-serine + H2O <=> L-Serine + Orthophosphate (R00582, EC 3.1.3.3). Catalysed by phosphoserine phosphatase: serB (EV46_02415).

[Phenylalanine biosynthesis, chorismate => phenylpyruvate => phenylalanine (module M00024, complete in this genome)]
1. Chorismate <=> Prephenate (R01715, EC 5.4.99.5). Catalysed by chorismate mutase: EV46_07335; chorismate mutase / prephenate dehydratase: pheA (EV46_16670); chorismate mutase / prephenate dehydrogenase: tyrA (EV46_16675).
2. Prephenate <=> Phenylpyruvate. Prephenate <=> Phenylpyruvate + H2O + CO2 (R01373, EC 4.2.1.51). Catalysed by chorismate mutase / prephenate dehydratase: pheA.
3. Phenylpyruvate <=> L-Phenylalanine. L-Phenylalanine + 2-Oxoglutarate <=> Phenylpyruvate + L-Glutamate (R00694, EC 2.6.1.1, 2.6.1.57, 2.6.1.9). Catalysed by aspartate aminotransferase: EV46_22325; aspartate aminotransferase: EV46_12280; histidinol-phosphate aminotransferase: EV46_10805, EV46_12485; aromatic-amino-acid transaminase: EV46_18220.

[Tyrosine biosynthesis, chorismate => HPP => tyrosine (module M00025, complete in this genome)]
1. Chorismate <=> Prephenate. Reaction R01715 (EV46_07335, pheA, tyrA), as in step 1 of module M00024.
2. Prephenate <=> 3-(4-Hydroxyphenyl)pyruvate. Prephenate + NAD+ <=> 3-(4-Hydroxyphenyl)pyruvate + CO2 + NADH + H+ (R01728, EC 1.3.1.12). Catalysed by chorismate mutase / prephenate dehydrogenase: tyrA.
3. 3-(4-Hydroxyphenyl)pyruvate <=> L-Tyrosine. L-Tyrosine + 2-Oxoglutarate <=> 3-(4-Hydroxyphenyl)pyruvate + L-Glutamate (R00734, EC 2.6.1.1, 2.6.1.57, 2.6.1.9). Catalysed by aspartate aminotransferase: EV46_22325; aspartate aminotransferase: EV46_12280; histidinol-phosphate aminotransferase: EV46_10805, EV46_12485; aromatic-amino-acid transaminase: EV46_18220.

[Proline biosynthesis, glutamate => proline (module M00015, complete in this genome)]
1. L-Glutamate <=> L-Glutamyl 5-phosphate. ATP + L-Glutamate <=> ADP + L-Glutamyl 5-phosphate (R00239, EC 2.7.2.11). Catalysed by glutamate 5-kinase: EV46_17140.
2. L-Glutamyl 5-phosphate <=> L-Glutamate 5-semialdehyde. L-Glutamate 5-semialdehyde + Orthophosphate + NADP+ <=> L-Glutamyl 5-phosphate + NADPH + H+ (R03313, EC 1.2.1.41). Catalysed by glutamate-5-semialdehyde dehydrogenase: EV46_17135.
3. L-Glutamate 5-semialdehyde <=> (S)-1-Pyrroline-5-carboxylate. L-Glutamate 5-semialdehyde <=> (S)-1-Pyrroline-5-carboxylate + H2O (R03314). Non-enzymatic.
4. (S)-1-Pyrroline-5-carboxylate <=> L-Proline. L-Proline + NADP+ <=> (S)-1-Pyrroline-5-carboxylate + NADPH + H+ (R01251, EC 1.5.1.2). Catalysed by pyrroline-5-carboxylate reductase: EV46_18010.

[Betaine biosynthesis, choline => betaine (module M00555, complete in this genome)]
1. Choline <=> Betaine aldehyde. Choline + Acceptor <=> Betaine aldehyde + Reduced acceptor (R01025, EC 1.1.99.1). Catalysed by choline dehydrogenase: EV46_08345.
2. Betaine aldehyde <=> Betaine. Betaine aldehyde + NAD+ + H2O <=> Betaine + NADH + 2 H+ (R02565, EC 1.2.1.8). Catalysed by betaine-aldehyde dehydrogenase: EV46_08340. Alternatively: Betaine aldehyde + NADP+ + H2O <=> Betaine + NADPH + 2 H+ (R02566, EC 1.2.1.8). Catalysed by betaine-aldehyde dehydrogenase: EV46_08340.

[Phosphatidylethanolamine (PE) biosynthesis, PA => PS => PE (module M00093, complete in this genome)]
1. Phosphatidate <=> CDP-diacylglycerol. CTP + Phosphatidate <=> Diphosphate + CDP-diacylglycerol (R01799, EC 2.7.7.41). Catalysed by phosphatidate cytidylyltransferase: cdsA (EV46_05305).
2. CDP-diacylglycerol <=> Phosphatidylserine. CDP-diacylglycerol + L-Serine <=> CMP + Phosphatidylserine (R01800, EC 2.7.8.8). Catalysed by CDP-diacylglycerol---serine O-phosphatidyltransferase: pssA (EV46_17430).
3. Phosphatidylserine <=> Phosphatidylethanolamine. Phosphatidylserine <=> Phosphatidylethanolamine + CO2 (R02055, EC 4.1.1.65). Catalysed by phosphatidylserine decarboxylase: psd (EV46_19460).

[Arginine biosynthesis, ornithine => arginine (module M00844, complete in this genome)]
1. Carbamoyl phosphate + L-Ornithine <=> L-Citrulline. Carbamoyl phosphate + L-Ornithine <=> Orthophosphate + L-Citrulline (R01398, EC 2.1.3.3). Catalysed by ornithine carbamoyltransferase: EV46_02045.
2. L-Citrulline + L-Aspartate <=> N-(L-Arginino)succinate. ATP + L-Citrulline + L-Aspartate <=> AMP + Diphosphate + N-(L-Arginino)succinate (R01954, EC 6.3.4.5). Catalysed by argininosuccinate synthase: EV46_00530.
3. N-(L-Arginino)succinate <=> L-Arginine + Fumarate. N-(L-Arginino)succinate <=> Fumarate + L-Arginine (R01086, EC 4.3.2.1). Catalysed by argininosuccinate lyase: EV46_01010.

[GDP-Man biosynthesis, Fru-6P => GDP-Man (module M01000, complete in this genome)]
1. D-Fructose 6-phosphate <=> D-Mannose 6-phosphate. D-Mannose 6-phosphate <=> D-Fructose 6-phosphate (R00772, EC 5.3.1.8). Catalysed by mannose-6-phosphate isomerase: EV46_10870.
2. D-Mannose 6-phosphate <=> D-Mannose 1-phosphate (R01818, EC 5.4.2.8). Catalysed by phosphomannomutase: EV46_07285.
3. D-Mannose 1-phosphate <=> GDP-mannose. GTP + D-Mannose 1-phosphate <=> Diphosphate + GDP-mannose (R00885, EC 2.7.7.13). Catalysed by mannose-1-phosphate guanylyltransferase: cpsB (EV46_07280).

[Cysteine biosynthesis, serine => cysteine (module M00021, complete in this genome)]
1. L-Serine <=> O-Acetyl-L-serine. L-Serine + Acetyl-CoA <=> O-Acetyl-L-serine + CoA (R00586, EC 2.3.1.30). Catalysed by serine O-acetyltransferase: cysE (EV46_00905).
2. O-Acetyl-L-serine + Hydrogen sulfide <=> L-Cysteine. O-Acetyl-L-serine + Hydrogen sulfide <=> L-Cysteine + Acetate (R00897, EC 2.5.1.47). Catalysed by cysteine synthase: EV46_04120, EV46_05825.

[C10-C20 isoprenoid biosynthesis, bacteria (module M00364, complete in this genome)]
1. Dimethylallyl diphosphate + Isopentenyl diphosphate <=> Geranyl diphosphate. Dimethylallyl diphosphate + Isopentenyl diphosphate <=> Diphosphate + Geranyl diphosphate (R01658, EC 2.5.1.1). Catalysed by farnesyl diphosphate synthase: EV46_05705.
2. Geranyl diphosphate + Isopentenyl diphosphate <=> trans,trans-Farnesyl diphosphate. Geranyl diphosphate + Isopentenyl diphosphate <=> Diphosphate + trans,trans-Farnesyl diphosphate (R02003, EC 2.5.1.10). Catalysed by farnesyl diphosphate synthase: EV46_05705.
3. trans,trans-Farnesyl diphosphate + Isopentenyl diphosphate <=> Geranylgeranyl diphosphate. Reaction R02061. No gene is listed for this step.

[Glutathione biosynthesis, glutamate => glutathione (module M00118, complete in this genome)]
1. L-Glutamate <=> gamma-L-Glutamyl-L-cysteine. ATP + L-Glutamate + L-Cysteine <=> ADP + Orthophosphate + gamma-L-Glutamyl-L-cysteine (R00894, EC 6.3.2.2). Catalysed by glutamate---cysteine ligase: EV46_16735.
2. gamma-L-Glutamyl-L-cysteine <=> Glutathione. ATP + gamma-L-Glutamyl-L-cysteine + Glycine <=> ADP + Orthophosphate + Glutathione (R00497, EC 6.3.2.3). Catalysed by glutathione synthase: EV46_19250.

[Phosphate acetyltransferase-acetate kinase pathway, acetyl-CoA => acetate (module M00579, complete in this genome)]
1. Acetyl-CoA <=> Acetyl phosphate. Acetyl-CoA + Orthophosphate <=> CoA + Acetyl phosphate (R00230, EC 2.3.1.8). Catalysed by phosphate acetyltransferase: EV46_15020.
2. Acetyl phosphate <=> Acetate. ATP + Acetate <=> ADP + Acetyl phosphate (R00315, EC 2.7.2.1). Catalysed by acetate kinase: EV46_15015.

[Glycogen degradation, glycogen => glucose-6P (module M00855, complete in this genome)]
1. Starch <=> D-Glucose 1-phosphate. Starch + Orthophosphate <=> Amylose + D-Glucose 1-phosphate (R02111, EC 2.4.1.1). Catalysed by glycogen phosphorylase: EV46_20585, EV46_20650; 4-alpha-glucanotransferase: malQ (EV46_20580); glycogen debranching enzyme: EV46_20665.
2. D-Glucose 1-phosphate <=> D-Glucose 6-phosphate (R08639, EC 5.4.2.2). Catalysed by phosphoglucomutase: EV46_06755.

[Proline degradation, proline => glutamate (module M00970, complete in this genome)]
1. L-Proline <=> (S)-1-Pyrroline-5-carboxylate. L-Proline + Quinone <=> (S)-1-Pyrroline-5-carboxylate + Hydroquinone (R01253, EC 1.5.5.2). Catalysed by RHH-type transcriptional regulator, proline utilization regulon repressor / proline dehydrogenase / delta 1-pyrroline-5-carboxylate dehydrogenase: putA (EV46_21035).
2. (S)-1-Pyrroline-5-carboxylate <=> L-Glutamate 5-semialdehyde. L-Glutamate 5-semialdehyde <=> (S)-1-Pyrroline-5-carboxylate + H2O (R03314). Non-enzymatic.
3. L-Glutamate 5-semialdehyde <=> L-Glutamate. L-Glutamate 5-semialdehyde + NADP+ + H2O <=> L-Glutamate + NADPH + H+ (R13148, EC 1.2.1.88). Catalysed by RHH-type transcriptional regulator, proline utilization regulon repressor / proline dehydrogenase / delta 1-pyrroline-5-carboxylate dehydrogenase: putA.

[UDP-ManNAcA biosynthesis, UDP-GlcNAc => UDP-ManNAcA (module M01014, complete in this genome)]
1. UDP-N-acetyl-alpha-D-glucosamine <=> UDP-N-acetyl-D-mannosamine (R00420, EC 5.1.3.14). Catalysed by UDP-N-acetylglucosamine 2-epimerase (non-hydrolysing): EV46_20990.
2. UDP-N-acetyl-D-mannosamine <=> UDP-N-acetyl-D-mannosaminouronate. UDP-N-acetyl-D-mannosamine + 2 NAD+ + H2O <=> UDP-N-acetyl-D-mannosaminouronate + 2 NADH + 2 H+ (R03317, EC 1.1.1.336). Catalysed by UDP-N-acetyl-D-mannosaminuronic acid dehydrogenase: wecC (EV46_20985).

[Reductive citrate cycle (Arnon-Buchanan cycle) (module M00173, partly present)]
1. Acetyl-CoA <=> Pyruvate. Reaction R01196 (EV46_03640, EV46_14595), as in the alternative to steps 1-3 of module M00307. Alternatively: Reaction R10866 (EV46_03640, EV46_14595), as in the alternative to steps 1-3 of module M00307.
2. Pyruvate <=> Phosphoenolpyruvate. ATP + Pyruvate + H2O <=> AMP + Phosphoenolpyruvate + Orthophosphate (R00199, EC 2.7.9.2). Catalysed by pyruvate, water dikinase: EV46_08870.
3. Phosphoenolpyruvate <=> Oxaloacetate. Orthophosphate + Oxaloacetate <=> H2O + Phosphoenolpyruvate + CO2 (R00345, EC 4.1.1.31). Catalysed by phosphoenolpyruvate carboxylase: EV46_00975.
4. Oxaloacetate <=> (S)-Malate. Reaction R00342 (EV46_02950), as in step 10 of module M00009.
5. (S)-Malate <=> Fumarate. Reaction R01082 (EV46_04170, fumC), as in step 9 of module M00009.
6. Fumarate <=> Succinate. Reaction R02164 (sdhA, sdhB, EV46_06860, sdhD, EV46_19475, EV46_19480, EV46_19485, EV46_19490), as in step 8 of module M00009. Alternatively: Succinate + NAD+ <=> Fumarate + NADH + H+ (R00402, EC 1.3.1.6). Catalysed by fumarate reductase (NADH): EV46_09465.
7. Succinate <=> Succinyl-CoA. Reaction R00405 (EV46_06895, sucC), as in step 7 of module M00009.
8. Succinyl-CoA <=> 2-Oxoglutarate. Reaction R01197. No gene is listed for this step.
9. 2-Oxoglutarate <=> Isocitrate. Reaction R00267 (EV46_11750), as in step 3 of module M00009.
10. Isocitrate <=> cis-Aconitate. Reaction R01900 (EV46_18525, EV46_09330), as in step 2 of module M00009.
11. cis-Aconitate <=> Citrate. Reaction R01325 (EV46_18525, EV46_09330), as in step 2 of module M00009.
12. Citrate <=> (3S)-Citryl-CoA. Reaction R01322. No gene is listed for this step.
13. (3S)-Citryl-CoA <=> Oxaloacetate + Acetyl-CoA. Reaction R00354. No gene is listed for this step.

[Reductive pentose phosphate cycle (Calvin cycle) (module M00165, partly present)]
1. CO2 + D-Ribulose 1,5-bisphosphate <=> 3-Phospho-D-glycerate. Reaction R00024. No gene is listed for this step.
2. 3-Phospho-D-glycerate <=> 3-Phospho-D-glyceroyl phosphate. Reaction R01512 (EV46_19185), as in step 7 of module M00001.
3. 3-Phospho-D-glyceroyl phosphate <=> D-Glyceraldehyde 3-phosphate. Reaction R01061 (EV46_11280), as in step 6 of module M00001.
4. D-Glyceraldehyde 3-phosphate <=> Glycerone phosphate. Reaction R01015 (EV46_03985, EV46_21345), as in step 5 of module M00001.
5. D-Glyceraldehyde 3-phosphate + Glycerone phosphate <=> D-Fructose 1,6-bisphosphate. Reaction R01068 (EV46_01810, EV46_01815, EV46_19180), as in step 4 of module M00001.
6. D-Fructose 1,6-bisphosphate <=> D-Fructose 6-phosphate. Reaction R00762 (EV46_21325, EV46_19265), as in step 8 of module M00003.
7. D-Fructose 6-phosphate + D-Glyceraldehyde 3-phosphate <=> D-Erythrose 4-phosphate + D-Xylulose 5-phosphate. Reaction R01067 (EV46_03955, EV46_09370, EV46_09375, EV46_19195), as in step 8 of module M00004.
8. D-Erythrose 4-phosphate + Glycerone phosphate <=> Sedoheptulose 1,7-bisphosphate. Sedoheptulose 1,7-bisphosphate <=> Glycerone phosphate + D-Erythrose 4-phosphate (R01829, EC 4.1.2.13). Catalysed by fructose-bisphosphate aldolase, class II: EV46_01810, EV46_01815, EV46_19180.
9. From the product of step 7: D-Erythrose 4-phosphate + D-Fructose 6-phosphate <=> Sedoheptulose 7-phosphate + D-Glyceraldehyde 3-phosphate. Reaction R08575 (EV46_03960, EV46_19060), as in step 7 of module M00004.
10. From the product of step 8: Sedoheptulose 1,7-bisphosphate <=> Sedoheptulose 7-phosphate. Reaction R01845. No gene is listed for this step.
11. Sedoheptulose 7-phosphate + D-Glyceraldehyde 3-phosphate <=> D-Ribose 5-phosphate + D-Xylulose 5-phosphate. Reaction R01641 (EV46_03955, EV46_09370, EV46_09375, EV46_19195), as in step 6 of module M00004.
12. D-Ribose 5-phosphate <=> D-Ribulose 5-phosphate. Reaction R01056 (EV46_19155, EV46_03965), as in step 5 of module M00004.
13. From the product of step 11: D-Xylulose 5-phosphate <=> D-Ribulose 5-phosphate. Reaction R01529 (EV46_20350), as in step 4 of module M00004.
14. D-Ribulose 5-phosphate <=> D-Ribulose 1,5-bisphosphate. ATP + D-Ribulose 5-phosphate <=> ADP + D-Ribulose 1,5-bisphosphate (R01523, EC 2.7.1.19). Catalysed by phosphoribulokinase: EV46_20210.

[Formaldehyde assimilation, serine pathway (module M00346, partly present)]
1. Glycine <=> L-Serine. 5,10-Methylenetetrahydrofolate + Glycine + H2O <=> Tetrahydrofolate + L-Serine (R00945, EC 2.1.2.1). Catalysed by glycine hydroxymethyltransferase: EV46_16115, glyA (EV46_20130).
2. L-Serine <=> Hydroxypyruvate. Reaction R00588. No gene is listed for this step.
3. Hydroxypyruvate <=> D-Glycerate. D-Glycerate + NAD+ <=> Hydroxypyruvate + NADH + H+ (R01388, EC 1.1.1.29, 1.1.1.81). Catalysed by glycerate dehydrogenase: EV46_13295; glyoxylate/hydroxypyruvate/2-ketogluconate reductase: EV46_00395.
4. D-Glycerate <=> 2-Phospho-D-glycerate. D-Glycerate + ATP <=> 2-Phospho-D-glycerate + ADP (R08572, EC 2.7.1.165). Catalysed by glycerate 2-kinase: EV46_17725.
5. 2-Phospho-D-glycerate <=> Phosphoenolpyruvate. Reaction R00658 (eno), as in step 9 of module M00001.
6. Phosphoenolpyruvate <=> Oxaloacetate. Reaction R00345 (EV46_00975), as in step 3 of module M00173.
7. Oxaloacetate <=> (S)-Malate. Reaction R00342 (EV46_02950), as in step 10 of module M00009.
8. (S)-Malate <=> L-Malyl-CoA. Reaction R01256. No gene is listed for this step.
9. L-Malyl-CoA <=> Glyoxylate. Reaction R00473. No gene is listed for this step.
10. Glyoxylate <=> Glycine. Reaction R00588. No gene is listed for this step.

[Pyocyanine biosynthesis, chorismate => pyocyanine (module M00835, partly present)]
1. Chorismate <=> 2-Amino-2-deoxyisochorismate. 2-Amino-2-deoxyisochorismate + L-Glutamate <=> Chorismate + L-Glutamine (R08956, EC 2.6.1.86). Catalysed by 2-amino-4-deoxychorismate synthase: EV46_13195.
2. 2-Amino-2-deoxyisochorismate <=> (5S,6S)-6-Amino-5-hydroxycyclohexa-1,3-diene-1-carboxylate. 2-Amino-2-deoxyisochorismate + H2O <=> (5S,6S)-6-Amino-5-hydroxycyclohexa-1,3-diene-1-carboxylate + Pyruvate (R11463, EC 3.3.2.15). Catalysed by trans-2,3-dihydro-3-hydroxyanthranilic acid synthase: EV46_13200.
3. (5S,6S)-6-Amino-5-hydroxycyclohexa-1,3-diene-1-carboxylate <=> (1R,6S)-6-Amino-5-oxocyclohex-2-ene-1-carboxylate (R09707, EC 5.3.3.17). Catalysed by trans-2,3-dihydro-3-hydroxyanthranilate isomerase: EV46_13185.
4. (1R,6S)-6-Amino-5-oxocyclohex-2-ene-1-carboxylate <=> (1R,5aS,6R)-4a-Hydroxy-1,4,4a,5,5a,6,9,10a-octahydrophenazine-1,6-dicarboxylate. 2 (1R,6S)-6-Amino-5-oxocyclohex-2-ene-1-carboxylate <=> (1R,5aS,6R)-4a-Hydroxy-1,4,4a,5,5a,6,9,10a-octahydrophenazine-1,6-dicarboxylate + H2O (R11568). Catalysed by phenazine biosynthesis protein: EV46_13205.
5. (1R,5aS,6R)-4a-Hydroxy-1,4,4a,5,5a,6,9,10a-octahydrophenazine-1,6-dicarboxylate <=> (1R,6R)-1,4,5,5a,6,9-Hexahydrophenazine-1,6-dicarboxylate. (1R,5aS,6R)-4a-Hydroxy-1,4,4a,5,5a,6,9,10a-octahydrophenazine-1,6-dicarboxylate <=> (1R,6R)-1,4,5,5a,6,9-Hexahydrophenazine-1,6-dicarboxylate + H2O (R11569). Catalysed by phenazine biosynthesis protein: EV46_13205.
6. (1R,6R)-1,4,5,5a,6,9-Hexahydrophenazine-1,6-dicarboxylate <=> (1R,10aS)-1,4,10,10a-Tetrahydrophenazine-1-carboxylate. (1R,6R)-1,4,5,5a,6,9-Hexahydrophenazine-1,6-dicarboxylate + Oxygen <=> (1R,10aS)-1,4,10,10a-Tetrahydrophenazine-1-carboxylate + Hydrogen peroxide + CO2 (R11570). Non-enzymatic.
7. (1R,10aS)-1,4,10,10a-Tetrahydrophenazine-1-carboxylate <=> (10aS)-10,10a-Dihydrophenazine-1-carboxylate. (1R,10aS)-1,4,10,10a-Tetrahydrophenazine-1-carboxylate + Oxygen <=> (10aS)-10,10a-Dihydrophenazine-1-carboxylate + Hydrogen peroxide (R11491, EC 1.10.3.16). Catalysed by dihydrophenazinedicarboxylate synthase: EV46_13180.
8. (10aS)-10,10a-Dihydrophenazine-1-carboxylate <=> 5,10-Dihydrophenazine-1-carboxylate (R11576). Non-enzymatic.
9. 5,10-Dihydrophenazine-1-carboxylate <=> Phenazine-1-carboxylate. 5,10-Dihydrophenazine-1-carboxylate + Oxygen <=> Phenazine-1-carboxylate + Hydrogen peroxide (R11577). Non-enzymatic.
10. Phenazine-1-carboxylate <=> 5-Methylphenazine-1-carboxylate. Reaction R11533. No gene is listed for this step.
11. 5-Methylphenazine-1-carboxylate <=> Pyocyanine. Reaction R11346. No gene is listed for this step.

[Methylcitrate cycle (module M00982, partly present)]
1. Oxaloacetate + Propanoyl-CoA <=> 2-Methylcitrate. Reaction R00931. No gene is listed for this step.
2. 2-Methylcitrate <=> 2-Methyl-trans-aconitate. Reaction R11263. No gene is listed for this step.
3. 2-Methyl-trans-aconitate <=> (Z)-But-2-ene-1,2,3-tricarboxylate. Reaction R11264. No gene is listed for this step.
4. (Z)-But-2-ene-1,2,3-tricarboxylate <=> (2S,3R)-3-Hydroxybutane-1,2,3-tricarboxylate. (2S,3R)-3-Hydroxybutane-1,2,3-tricarboxylate <=> (Z)-But-2-ene-1,2,3-tricarboxylate + H2O (R04425, EC 4.2.1.99). Catalysed by aconitate hydratase 2 / 2-methylisocitrate dehydratase: EV46_18525; aconitate hydratase A / 2-methylisocitrate dehydratase: EV46_09330.
5. (2S,3R)-3-Hydroxybutane-1,2,3-tricarboxylate <=> Succinate. (2S,3R)-3-Hydroxybutane-1,2,3-tricarboxylate <=> Pyruvate + Succinate (R00409, EC 4.1.3.30). Catalysed by isocitrate/methylisocitrate lyase: EV46_19820.
6. Succinate <=> Fumarate. Reaction R02164 (sdhA, sdhB, EV46_06860, sdhD, EV46_19475, EV46_19480, EV46_19485, EV46_19490), as in step 8 of module M00009.
7. Fumarate <=> (S)-Malate. Reaction R01082 (EV46_04170, fumC), as in step 9 of module M00009.
8. (S)-Malate <=> Oxaloacetate. Reaction R00342 (EV46_02950), as in step 10 of module M00009. Alternatively: Reaction R00361 (EV46_15240), as in step 10 of module M00009.

[Adenine ribonucleotide degradation, AMP => Urate (module M00958, partly present)]
1. AMP <=> IMP. Reaction R00181. No gene is listed for this step.
2. IMP <=> Inosine. IMP + H2O <=> Inosine + Orthophosphate (R01126, EC 3.1.3.5, 3.1.3.-). Catalysed by 5'-nucleotidase / UDP-sugar diphosphatase: ushA (EV46_05955); GMP/IMP 5'-nucleotidase: EV46_20415.
3. From the substrate of step 1: AMP <=> Adenosine. AMP + H2O <=> Adenosine + Orthophosphate (R00183, EC 3.1.3.5). Catalysed by 5'-nucleotidase / UDP-sugar diphosphatase: ushA.
4. Adenosine <=> Inosine. Adenosine + H2O <=> Inosine + Ammonia (R01560, EC 3.5.4.4). Catalysed by adenosine deaminase: EV46_10885; purine-nucleoside/S-methyl-5'-thioadenosine phosphorylase / adenosine deaminase: EV46_16650.
5. Inosine <=> Hypoxanthine. Inosine + Orthophosphate <=> Hypoxanthine + alpha-D-Ribose 1-phosphate (R01863, EC 2.4.2.1). Catalysed by purine-nucleoside phosphorylase: deoD (EV46_03150); purine-nucleoside/S-methyl-5'-thioadenosine phosphorylase / adenosine deaminase: EV46_16650; purine/pyrimidine-nucleoside phosphorylase: EV46_05565.
6. Hypoxanthine <=> Xanthine. Reaction R01768 or R01769. No gene is listed for this step.
7. Xanthine <=> Urate. Reaction R02103 or R02107. No gene is listed for this step.

[CDP-Tyv biosynthesis, Glc-1P => CDP-Par => CDP-Tyv (module M01029, partly present)]
1. D-Glucose 1-phosphate <=> CDP-glucose. CTP + D-Glucose 1-phosphate <=> Diphosphate + CDP-glucose (R00956, EC 2.7.7.33). Catalysed by glucose-1-phosphate cytidylyltransferase: EV46_07200.
2. CDP-glucose <=> CDP-4-dehydro-6-deoxy-D-glucose. CDP-glucose <=> CDP-4-dehydro-6-deoxy-D-glucose + H2O (R02426, EC 4.2.1.45). Catalysed by CDP-glucose 4,6-dehydratase: EV46_07205.
3. CDP-4-dehydro-6-deoxy-D-glucose <=> CDP-4-dehydro-3,6-dideoxy-D-glucose. CDP-4-dehydro-3,6-dideoxy-D-glucose + NAD+ + H2O <=> CDP-4-dehydro-6-deoxy-D-glucose + NADH + H+ (R03391, EC 1.17.1.1). Catalysed by CDP-4-dehydro-6-deoxyglucose reductase, E3: EV46_07195; CDP-4-dehydro-6-deoxyglucose reductase, E1: EV46_07210. Alternatively: CDP-4-dehydro-3,6-dideoxy-D-glucose + NADP+ + H2O <=> CDP-4-dehydro-6-deoxy-D-glucose + NADPH + H+ (R03392, EC 1.17.1.1). Catalysed by CDP-4-dehydro-6-deoxyglucose reductase, E3: EV46_07195; CDP-4-dehydro-6-deoxyglucose reductase, E1: EV46_07210.
4. CDP-4-dehydro-3,6-dideoxy-D-glucose <=> CDP-3,6-dideoxy-D-glucose. Reaction R04265. No gene is listed for this step.
5. CDP-3,6-dideoxy-D-glucose <=> CDP-3,6-dideoxy-D-mannose. Reaction R04266. No gene is listed for this step.

[GABA (gamma-Aminobutyrate) shunt (module M00027, partly present)]
1. L-Glutamate <=> 4-Aminobutanoate. Reaction R00261. No gene is listed for this step.
2. 4-Aminobutanoate <=> Succinate semialdehyde. 4-Aminobutanoate + 2-Oxoglutarate <=> Succinate semialdehyde + L-Glutamate (R01648, EC 2.6.1.19). Catalysed by 4-aminobutyrate aminotransferase: EV46_09875.
3. Succinate semialdehyde <=> Succinate. Succinate semialdehyde + NAD+ + H2O <=> Succinate + NADH + H+ (R00713, EC 1.2.1.16). Catalysed by succinate-semialdehyde dehydrogenase / glutarate-semialdehyde dehydrogenase: gabD (EV46_01535), gabD (EV46_09880). Alternatively: Succinate semialdehyde + NADP+ + H2O <=> Succinate + NADPH + H+ (R00714, EC 1.2.1.16, 1.2.1.79). Catalysed by succinate-semialdehyde dehydrogenase / glutarate-semialdehyde dehydrogenase: gabD.

[Methionine degradation (module M00035, partly present)]
1. L-Methionine <=> S-Adenosyl-L-methionine. Reaction R00177 (EV46_19225), as in step 1 of module M00034.
2. S-Adenosyl-L-methionine <=> S-Adenosyl-L-homocysteine. S-Adenosyl-L-methionine + DNA cytosine <=> S-Adenosyl-L-homocysteine + 5-Methylcytosine in DNA (R04858, EC 2.1.1.37). Catalysed by DNA (cytosine-5)-methyltransferase 1: EV46_00690, EV46_12680.
3. S-Adenosyl-L-homocysteine <=> L-Homocysteine. Reaction R00192. No gene is listed for this step.
4. L-Serine + L-Homocysteine <=> L-Cystathionine. L-Serine + L-Homocysteine <=> L-Cystathionine + H2O (R01290, EC 4.2.1.22). Catalysed by cystathionine beta-synthase: EV46_20470.

[C1-unit interconversion, prokaryotes (module M00140, partly present)]
1. Tetrahydrofolate <=> 5,10-Methylenetetrahydrofolate. Reaction R00945 (EV46_16115, glyA), as in step 1 of module M00346.
2. 5,10-Methylenetetrahydrofolate <=> 5,10-Methenyltetrahydrofolate. 5,10-Methylenetetrahydrofolate + NADP+ <=> 5,10-Methenyltetrahydrofolate + NADPH (R01220, EC 1.5.1.5). Catalysed by methylenetetrahydrofolate dehydrogenase (NADP+) / methenyltetrahydrofolate cyclohydrolase: EV46_15590.
3. 5,10-Methenyltetrahydrofolate <=> 10-Formyltetrahydrofolate. 5,10-Methenyltetrahydrofolate + H2O <=> 10-Formyltetrahydrofolate + H+ (R01655, EC 3.5.4.9). Catalysed by methylenetetrahydrofolate dehydrogenase (NADP+) / methenyltetrahydrofolate cyclohydrolase: EV46_15590.
4. 10-Formyltetrahydrofolate <=> Tetrahydrofolate. Reaction R00943. No gene is listed for this step.

[Isoleucine biosynthesis, pyruvate => 2-oxobutanoate (module M00535, partly present)]
1. Pyruvate <=> (R)-2-Methylmalate. Reaction R07399. No gene is listed for this step.
2. (R)-2-Methylmalate <=> 2-Methylmaleate. (R)-2-Methylmalate <=> 2-Methylmaleate + H2O (R03896, EC 4.2.1.35). Catalysed by 3-isopropylmalate/(R)-2-methylmalate dehydratase large subunit: EV46_18790; 3-isopropylmalate/(R)-2-methylmalate dehydratase small subunit: leuD.
3. 2-Methylmaleate <=> D-erythro-3-Methylmalate. 2-Methylmaleate + H2O <=> D-erythro-3-Methylmalate (R03898, EC 4.2.1.35). Catalysed by 3-isopropylmalate/(R)-2-methylmalate dehydratase large subunit: EV46_18790; 3-isopropylmalate/(R)-2-methylmalate dehydratase small subunit: leuD.
4. D-erythro-3-Methylmalate <=> 2-Oxobutanoate. 2-Oxobutanoate + CO2 + NADH + H+ <=> D-erythro-3-Methylmalate + NAD+ (R00994, EC 1.1.1.85). Catalysed by 3-isopropylmalate dehydrogenase: EV46_18785.

[Cysteine biosynthesis, methionine => cysteine (module M00609, partly present)]
1. L-Methionine <=> S-Adenosyl-L-methionine. Reaction R00177 (EV46_19225), as in step 1 of module M00034.
2. S-Adenosyl-L-methionine <=> S-Adenosyl-L-homocysteine. Reaction R10404. No gene is listed for this step.
3. S-Adenosyl-L-homocysteine <=> S-Ribosyl-L-homocysteine. S-Adenosyl-L-homocysteine + H2O <=> S-Ribosyl-L-homocysteine + Adenine (R00194, EC 3.2.2.9). Catalysed by adenosylhomocysteine nucleosidase: EV46_16405.
4. S-Ribosyl-L-homocysteine <=> L-Homocysteine. S-Ribosyl-L-homocysteine <=> (S)-4,5-Dihydroxypentane-2,3-dione + L-Homocysteine (R01291, EC 4.4.1.21). Catalysed by S-ribosylhomocysteine lyase: EV46_16730.
5. L-Homocysteine <=> L-Cystathionine. Reaction R10305. No gene is listed for this step.
6. L-Cystathionine <=> L-Cysteine. Reaction R01001. No gene is listed for this step.

[Pectin degradation (module M00081, partly present)]
1. Pectin <=> Pectate. Pectin + n H2O <=> n Methanol + Pectate (R02362, EC 3.1.1.11). Catalysed by pectinesterase: EV46_00550, EV46_16130.
2. Pectate <=> Digalacturonate. Pectate + H2O <=> Digalacturonate + Pectate (R02360, EC 3.2.1.15). Catalysed by polygalacturonase: EV46_05525.
3. Digalacturonate <=> D-Galacturonate. Reaction R07413. No gene is listed for this step.

[Guanine ribonucleotide degradation, GMP => Urate (module M00959, partly present)]
1. GMP <=> Guanosine. GMP + H2O <=> Guanosine + Orthophosphate (R01227, EC 3.1.3.5, 3.1.3.-). Catalysed by 5'-nucleotidase / UDP-sugar diphosphatase: ushA; GMP/IMP 5'-nucleotidase: EV46_20415.
2. Guanosine <=> Guanine. Guanosine + Orthophosphate <=> Guanine + alpha-D-Ribose 1-phosphate (R02147, EC 2.4.2.1). Catalysed by purine-nucleoside phosphorylase: deoD; purine-nucleoside/S-methyl-5'-thioadenosine phosphorylase / adenosine deaminase: EV46_16650; purine/pyrimidine-nucleoside phosphorylase: EV46_05565.
3. Guanine <=> Xanthine. Reaction R01676. No gene is listed for this step.
4. Xanthine <=> Urate. Reaction R02103 or R02107. No gene is listed for this step.

[GDP-DDmanHep biosynthesis, sedoheptulose-7P => GDP-DDmanHep (module M01028, partly present)]
1. Sedoheptulose 7-phosphate <=> D-glycero-alpha-D-manno-Heptose 7-phosphate (R09769, EC 5.3.1.28). Catalysed by D-sedoheptulose 7-phosphate isomerase: gmhA.
2. D-glycero-alpha-D-manno-Heptose 7-phosphate <=> D-glycero-alpha-D-manno-Heptose 1,7-bisphosphate. Reaction R09770. No gene is listed for this step.
3. D-glycero-alpha-D-manno-Heptose 1,7-bisphosphate <=> D-glycero-alpha-D-manno-Heptose 1-phosphate. D-glycero-alpha-D-manno-Heptose 1,7-bisphosphate + H2O <=> D-glycero-alpha-D-manno-Heptose 1-phosphate + Orthophosphate (R09771, EC 3.1.3.83). Catalysed by D-glycero-D-manno-heptose 1,7-bisphosphate phosphatase: EV46_17475.
4. D-glycero-alpha-D-manno-Heptose 1-phosphate <=> GDP-D-glycero-alpha-D-manno-heptose. Reaction R09772. No gene is listed for this step.

[Further reactions]
  3-Oxopropanoate <=> 3-Hydroxypropanoate. 3-Hydroxypropanoate + NADP+ <=> 3-Oxopropanoate + NADPH + H+ (R09289, EC 1.1.1.-). Catalysed by 3-hydroxy acid dehydrogenase / malonic semialdehyde reductase: EV46_10810.
  3-Hydroxypropionyl-CoA <=> Propenoyl-CoA. 3-Hydroxypropionyl-CoA <=> Propenoyl-CoA + H2O (R03045, EC 4.2.1.17). Catalysed by 3-hydroxyacyl-CoA dehydrogenase / enoyl-CoA hydratase / 3-hydroxybutyryl-CoA epimerase: fadJ; 3-hydroxyacyl-CoA dehydrogenase / enoyl-CoA hydratase / 3-hydroxybutyryl-CoA epimerase / enoyl-CoA isomerase: fadB.
  Propenoyl-CoA <=> Propanoyl-CoA. Propanoyl-CoA + NADP+ <=> Propenoyl-CoA + NADPH + H+ (R00919, EC 1.3.1.-). Catalysed by acrylyl-CoA reductase (NADPH): EV46_01460.
  2-Hydroxymuconate <=> gamma-Oxalocrotonate (R03966, EC 5.3.2.6). Catalysed by 4-oxalocrotonate tautomerase: EV46_03870, EV46_10780.
  4-Hydroxy-2-oxopentanoate <=> Pyruvate + Acetaldehyde. Acetaldehyde + Pyruvate <=> 4-Hydroxy-2-oxopentanoate (R00750, EC 4.1.3.39). Catalysed by 4-hydroxy 2-oxovalerate aldolase: EV46_07235.
  Acetaldehyde <=> Acetyl-CoA. Acetaldehyde + CoA + NAD+ <=> Acetyl-CoA + NADH + H+ (R00228, EC 1.2.1.10). Catalysed by acetaldehyde dehydrogenase / alcohol dehydrogenase: EV46_11185; acetaldehyde/propanal dehydrogenase: EV46_07230.
  2-Hydroxy-5-methyl-cis,cis-muconate <=> 2-Oxo-5-methyl-cis-muconate (R05389, EC 5.3.2.6). Catalysed by 4-oxalocrotonate tautomerase: EV46_03870, EV46_10780.
  Propanal <=> Propanoyl-CoA. Propanal + NAD+ + CoA <=> Propanoyl-CoA + NADH + H+ (R09097, EC 1.2.1.87). Catalysed by acetaldehyde/propanal dehydrogenase: EV46_07230.
  3-Oxo-OPC8-CoA <=> OPC6-CoA. OPC6-CoA + Acetyl-CoA <=> CoA + 3-Oxo-OPC8-CoA (R07891, EC 2.3.1.16). Catalysed by acetyl-CoA acyltransferase: fadA, EV46_15225.
  3-Oxo-OPC6-CoA <=> OPC4-CoA. OPC4-CoA + Acetyl-CoA <=> CoA + 3-Oxo-OPC6-CoA (R07895, EC 2.3.1.16). Catalysed by acetyl-CoA acyltransferase: fadA, EV46_15225.
  3-Oxo-OPC4-CoA <=> (+)-7-Isojasmonic acid CoA. (+)-7-Isojasmonic acid CoA + Acetyl-CoA <=> CoA + 3-Oxo-OPC4-CoA (R07899, EC 2.3.1.16). Catalysed by acetyl-CoA acyltransferase: fadA, EV46_15225.
  2-Oxoglutarate + Acetyl-CoA <=> (R)-2-Hydroxybutane-1,2,4-tricarboxylate. Acetyl-CoA + H2O + 2-Oxoglutarate <=> (R)-2-Hydroxybutane-1,2,4-tricarboxylate + CoA (R00271, EC 2.3.3.14). Catalysed by homocitrate synthase NifV: EV46_14530.
